One subsystem of Path2Models BMID000000140697, a genome-scale metabolic model of Sulcia muelleri (strain SMDSEM): 24 reactions and 18 genes.
The model assigns no subsystems; reactions are grouped by the KEGG pathway of their KEGG reaction, so a group may be only a fragment of its pathway. Arrows are two-way because the pipeline did not curate directions.

1. R03898, EC 4.2.1.35
   H2O + citraconate(2-) <-> D-erythro-3-methylmalate(2-)  (intracellular)
   Genes: SMDSEM_045 or SMDSEM_046
   KEGG R03898

2. (2R,3S)-3-methylmalate:NAD+ oxidoreductase, EC 1.1.1.85, 1.1.1.n5
   NADH(2-) + CO(2) + 2-oxobutanoate <-> D-erythro-3-methylmalate(2-) + NAD(+)  (intracellular)
   Genes: SMDSEM_044
   KEGG R00994

3. 3-Isopropylmalate:NAD+ oxidoreductase, EC 1.1.1.85
   H(+) + NADH(2-) + (2S)-2-isopropyl-3-oxosuccinate(2-) <-> NAD(+) + (2R,3S)-3-isopropylmalate(2-)  (intracellular)
   Genes: SMDSEM_044
   KEGG R04426

4. 3-Isopropylmalate hydro-lyase, EC 4.2.1.33
   (2R,3S)-3-isopropylmalate(2-) <-> 2-isopropylmaleate(2-) + H2O  (intracellular)
   Genes: SMDSEM_045 or SMDSEM_046 or MetaCyc_GHS7_45_MONOMER or MetaCyc_GHS7_46_MONOMER
   KEGG R04001

5. 2-Isopropylmalate hydro-lyase, EC 4.2.1.33
   (2S)-2-isopropylmalate(2-) <-> 2-isopropylmaleate(2-) + H2O  (intracellular)
   Genes: SMDSEM_045 or SMDSEM_046 or MetaCyc_GHS7_45_MONOMER or MetaCyc_GHS7_46_MONOMER
   KEGG R03968

6. L-leucine:NAD+ oxidoreductase (deaminating), EC 1.4.1.9
   H(+) + NADH(2-) + NH4(+) + 4-methyl-2-oxopentanoate <-> L-leucine zwitterion + H2O + NAD(+)  (intracellular)
   Genes: SMDSEM_103
   KEGG R01088

7. L-Leucine:2-oxoglutarate aminotransferase, EC 2.6.1.42, 2.6.1.6, 2.6.1.67
   4-methyl-2-oxopentanoate + L-glutamate <-> L-leucine zwitterion + 2-oxoglutarate  (intracellular)
   Genes: SMDSEM_103 or MetaCyc_GHS7_103_MONOMER
   KEGG R01090

8. L-Valine:2-oxoglutarate aminotransferase, EC 2.6.1.42, 2.6.1.6
   3-methyl-2-oxobutanoate + L-glutamate <-> L-valine zwitterion + 2-oxoglutarate  (intracellular)
   Genes: SMDSEM_103 or MetaCyc_GHS7_103_MONOMER
   KEGG R01214

9. L-Isoleucine:2-oxoglutarate aminotransferase, EC 2.6.1.42, 2.6.1.67
   2-oxoglutarate + L-isoleucine zwitterion <-> (S)-3-methyl-2-oxovalerate + L-glutamate  (intracellular)
   Genes: SMDSEM_103 or MetaCyc_GHS7_103_MONOMER
   KEGG R02199

10. (R)-2,3-Dihydroxy-3-methylpentanoate hydro-lyase, EC 4.2.1.9
   H2O + (S)-3-methyl-2-oxovalerate <-> (2R,3R)-2,3-dihydroxy-3-methylpentanoate  (intracellular)
   Genes: SMDSEM_278 or MetaCyc_GHS7_279_MONOMER
   KEGG R05070

11. (R)-2,3-Dihydroxy-3-methylpentanoate:NADP+ oxidoreductase (isomerizing), EC 1.1.1.86
   H(+) + (R)-3-hydroxy-3-methyl-2-oxopentanoate + NADPH <-> (2R,3R)-2,3-dihydroxy-3-methylpentanoate + NADP(+)  (intracellular)
   Genes: SMDSEM_275
   KEGG R05068

12. (R)-2,3-Dihydroxy-3-methylbutanoate:NADP+ oxidoreductase (isomerizing), EC 1.1.1.86
   H(+) + 3-hydroxy-3-methyl-2-oxobutanoate + NADPH <-> NADP(+) + 2,3-dihydroxy-3-methylbutanoate  (intracellular)
   Genes: SMDSEM_275
   KEGG R04440

13. 2,3-Dihydroxy-3-methylbutanoate hydro-lyase, EC 4.2.1.9
   2,3-dihydroxy-3-methylbutanoate <-> H2O + 3-methyl-2-oxobutanoate  (intracellular)
   Genes: SMDSEM_278 or MetaCyc_GHS7_279_MONOMER
   KEGG R01209, R04441

14. acetyl-CoA:3-methyl-2-oxobutanoate C-acetyltransferase (thioester-hydrolysing, carboxymethyl-forming), EC 2.3.3.13, 4.1.3.12
   H2O + acetyl-CoA(4-) + 3-methyl-2-oxobutanoate <-> H(+) + CoA + (2S)-2-isopropylmalate(2-)  (intracellular)
   Genes: SMDSEM_047 or MetaCyc_GHS7_47_MONOMER
   KEGG R01213

15. L-Valine:pyruvate aminotransferase, EC 2.6.1.66
   3-methyl-2-oxobutanoate + L-alanine zwitterion <-> L-valine zwitterion + pyruvate  (intracellular)
   Genes: SMDSEM_103
   KEGG R01215

16. pyruvate:2-oxobutanoate acetaldehydetransferase (decarboxylating), EC 2.2.1.6, 4.1.3.18
   H(+) + 2-oxobutanoate + pyruvate <-> (S)-2-hydroxy-2-ethyl-3-oxobutanoate + CO(2)  (intracellular)
   Genes: SMDSEM_276 or SMDSEM_277 or MetaCyc_GHS7_277_MONOMER or MetaCyc_GHS7_278_MONOMER
   KEGG R08648

17. (S)-2-Aceto-2-hydroxybutanoate:NADP+ oxidoreductase (isomerizing), EC 1.1.1.86, 5.4.99.3
   (S)-2-hydroxy-2-ethyl-3-oxobutanoate <-> (R)-3-hydroxy-3-methyl-2-oxopentanoate  (intracellular)
   Genes: SMDSEM_275
   KEGG R05069

18. pyruvate:pyruvate acetaldehydetransferase (decarboxylating), EC 2.2.1.6, 4.1.3.18
   H(+) + 2 pyruvate <-> CO(2) + 2-acetyllactate  (intracellular)
   Genes: SMDSEM_276 or SMDSEM_277 or MetaCyc_GHS7_277_MONOMER or MetaCyc_GHS7_278_MONOMER
   KEGG R00006, R00226

19. 2-Acetolactate methylmutase, EC 1.1.1.86, 5.4.99.3
   3-hydroxy-3-methyl-2-oxobutanoate <-> 2-acetyllactate  (intracellular)
   Genes: SMDSEM_275
   KEGG R03052, R05071

20. R01652, EC 1.1.1.85
   H(+) + (2S)-2-isopropyl-3-oxosuccinate(2-) <-> CO(2) + 4-methyl-2-oxopentanoate  (intracellular)
   Genes: SMDSEM_044
   KEGG R01652

21. L-Valine:NAD+ oxidoreductase(deaminating), EC 1.4.1.23, 1.4.1.9
   H(+) + NADH(2-) + NH4(+) + 3-methyl-2-oxobutanoate <-> L-valine zwitterion + H2O + NAD(+)  (intracellular)
   Genes: SMDSEM_103
   KEGG R01434

22. L-Isoleucine:NAD+ oxidoreductase(deaminating), EC 1.4.1.9
   H2O + L-isoleucine zwitterion + NAD(+) <-> H(+) + NADH(2-) + NH4(+) + (S)-3-methyl-2-oxovalerate  (intracellular)
   Genes: SMDSEM_103
   KEGG R02196

23. L-threonine ammonia-lyase (2-oxobutanoate-forming), EC 4.3.1.19
   NH4(+) + 2-oxobutanoate <-> L-threonine zwitterion  (intracellular)
   Genes: SMDSEM_274 or MetaCyc_GHS7_275_MONOMER
   KEGG R00996

24. (R)-2-Methylmalate hydro-lyase, EC 4.2.1.35
   H2O + citraconate(2-) <-> D-citramalate(2-)  (intracellular)
   Genes: SMDSEM_045 or SMDSEM_046
   KEGG R03896

Subsystem: Valine, leucine and isoleucine biosynthesis